One subsystem of Path2Models BMID000000140422, a genome-scale metabolic model of Frateuria aurantia (strain ATCC 33424 / DSM 6220 / NBRC 3245 / NCIMB 13370): 14 reactions and 7 genes.
The model assigns no subsystems; reactions are grouped by the KEGG pathway of their KEGG reaction, so a group may be only a fragment of its pathway. Arrows are two-way because the pipeline did not curate directions.

reaction | equation | compartment | EC | gene rule | PMID
alpha-D-Glucose 1-phosphate 1,6-phosphomutase | alpha-D-glucose 6-phosphate(2-) <=> alpha-D-glucose 1-phosphate(2-) | intracellular | 5.4.2.10, 5.4.2.2, 5.4.2.5, 5.4.2.6, 5.4.2.8 | Fraau_3262 | -
UTP:alpha-D-glucose-1-phosphate uridylyltransferase | H(+) + diphosphate(3-) + UDP-D-glucose(2-) <=> H(+) + UTP (3-) + alpha-D-glucose 1-phosphate(2-) | intracellular | 2.7.7.9 | Fraau_2033 | -
ATP:alpha-D-glucose 6-phosphotransferase | H(+) + alpha-D-glucose 6-phosphate(2-) + ADP <=> ATP + alpha-D-glucose | intracellular | 2.7.1.1, 2.7.1.2 | Fraau_1776 or Fraau_3157 | -
alpha-D-Glucose 6-phosphate phosphohydrolase | H2O + alpha-D-glucose 6-phosphate(2-) <=> phosphate + alpha-D-glucose | intracellular | 3.1.3.9 | Fraau_1776 or Fraau_3157 | -
2-dehydro-3-deoxy-D-galactonate-6-phosphate D-glyceraldehyde-3-phosphate-lyase (pyruvate-forming) | pyruvate + D-glyceraldehyde 3-phosphate <=> 6-phosphonato-2-dehydro-3-deoxy-D-galactate(3-) | intracellular | 4.1.2.21 | Fraau_2456 | -
ATP:2-dehydro-3-deoxy-galactonokinase | H(+) + ADP + 6-phosphonato-2-dehydro-3-deoxy-D-galactate(3-) <=> 2-dehydro-3-deoxy-D-galactonate + ATP | intracellular | 2.7.1.58 | Fraau_2455 | -
Raffinose galactohydrolase | H2O + raffinose <=> sucrose + D-galactopyranose | intracellular | 3.2.1.22 | Fraau_1372 | -
R03634 | raffinose + D-galactopyranose <=> stachyose + H2O | intracellular | 3.2.1.22 | Fraau_1372 | -
R05549 | melibiose + D-galactopyranose <=> manninotriose + H2O | intracellular | 3.2.1.22 | Fraau_1372 | -
Galactosylglycerol galactohydrolase | H2O + 3-beta-D-galactosyl-sn-glycerol <=> alditol + D-galactopyranose | intracellular | 3.2.1.22 | Fraau_1372 | -
Epimelibiose galactohydrolase | H2O + Epimelibiose <=> D-mannopyranose + D-galactopyranose | intracellular | 3.2.1.22 | Fraau_1372 | -
Melibiitol galactohydrolase | H2O + 1-O-β-D-glucopyranosyl-D-mannitol <=> D-glucitol + D-galactopyranose | intracellular | 3.2.1.22 | Fraau_1372 | -
3-O-alpha-D-Galactosyl-1D-myo-inositol galactohydrolase | H2O + alpha-D-galactosyl-(1->3)-1D-myo-inositol <=> myo-inositol + D-galactopyranose | intracellular | 3.2.1.22 | Fraau_1372 | -
melibiose galactohydrolase | melibiose + H2O <=> D-glucopyranose + D-galactopyranose | intracellular | 3.2.1.20, 3.2.1.22 | Fraau_1372 | -

Subsystem: Galactose metabolism